A KEGG organism pathway
Organism: Rhodoferax sp. AJA081-3 (Prokaryotes > Bacteria > Betaproteobacteria > Rhodoferax)
The steps and any description are KEGG's general ones. This genome's genes are matched to them by orthology.

[Genes]
  HZ993_10690: 16S ribosomal RNA [K01977]
  HZ993_10715: 16S ribosomal RNA [K01977]
  HZ993_10675: 23S ribosomal RNA [K01980]
  HZ993_10700: 23S ribosomal RNA [K01980]
  rrf (HZ993_10670): 5S ribosomal RNA [K01985]
  rrf (HZ993_10695): 5S ribosomal RNA [K01985]
  rpsA (HZ993_07625): 30S ribosomal protein S1 [K02945]
  rpsB (HZ993_01080): 30S ribosomal protein S2 [K02967]
  rpsC (HZ993_13045): 30S ribosomal protein S3 [K02982]
  rpsD (HZ993_17435): 30S ribosomal protein S4 [K02986]
  rpsE (HZ993_17395): 30S ribosomal protein S5 [K02988]
  rpsF (HZ993_03105): 30S ribosomal protein S6 [K02990]
  rpsG (HZ993_13095): 30S ribosomal protein S7 [K02992]
  rpsH (HZ993_17380): 30S ribosomal protein S8 [K02994]
  rpsI (HZ993_10215): 30S ribosomal protein S9 [K02996]
  rpsJ (HZ993_13080): 30S ribosomal protein S10 [K02946]
  rpsK (HZ993_17430): 30S ribosomal protein S11 [K02948]
  rpsL (HZ993_13100): 30S ribosomal protein S12 [K02950]
  rpsM (HZ993_17425): 30S ribosomal protein S13 [K02952]
  rpsN (HZ993_17375): 30S ribosomal protein S14 [K02954]
  rpsO (HZ993_00020): 30S ribosomal protein S15 [K02956]
  rpsP (HZ993_07930): 30S ribosomal protein S16 [K02959]
  rpsQ (HZ993_13030): 30S ribosomal protein S17 [K02961]
  HZ993_03095: 30S ribosomal protein S18 [K02963]
  rpsS (HZ993_13055): 30S ribosomal protein S19 [K02965]
  rpsT (HZ993_06825): 30S ribosomal protein S20 [K02968]
  HZ993_23965: 30S ribosomal protein S21 [K02970]
  rplA (HZ993_11340): 50S ribosomal protein L1 [K02863]
  rplB (HZ993_13060): 50S ribosomal protein L2 [K02886]
  rplC (HZ993_13075): 50S ribosomal protein L3 [K02906]
  rplD (HZ993_13070): 50S ribosomal protein L4 [K02926]
  rplE (HZ993_17370): 50S ribosomal protein L5 [K02931]
  rplF (HZ993_17385): 50S ribosomal protein L6 [K02933]
  HZ993_03090: 50S ribosomal protein L9 [K02939]
  rplJ (HZ993_11335): 50S ribosomal protein L10 [K02864]
  rplK (HZ993_11345): 50S ribosomal protein L11 [K02867]
  rplL (HZ993_11330): 50S ribosomal protein L7/L12 [K02935]
  rplM (HZ993_10220): 50S ribosomal protein L13 [K02871]
  rplN (HZ993_17360): 50S ribosomal protein L14 [K02874]
  rplO (HZ993_17405): 50S ribosomal protein L15 [K02876]
  rplP (HZ993_13040): 50S ribosomal protein L16 [K02878]
  rplQ (HZ993_17445): 50S ribosomal protein L17 [K02879]
  rplR (HZ993_17390): 50S ribosomal protein L18 [K02881]
  rplS (HZ993_07915): 50S ribosomal protein L19 [K02884]
  rplT (HZ993_03300): 50S ribosomal protein L20 [K02887]
  rplU (HZ993_21110): 50S ribosomal protein L21 [K02888]
  rplV (HZ993_13050): 50S ribosomal protein L22 [K02890]
  rplW (HZ993_13065): 50S ribosomal protein L23 [K02892]
  rplX (HZ993_17365): 50S ribosomal protein L24 [K02895]
  HZ993_09395: 50S ribosomal protein L25/general stress protein Ctc [K02897]
  rpmA (HZ993_21115): 50S ribosomal protein L27 [K02899]
  rpmB (HZ993_22040): 50S ribosomal protein L28 [K02902]
  rpmC (HZ993_13035): 50S ribosomal protein L29 [K02904]
  rpmD (HZ993_17400): 50S ribosomal protein L30 [K02907]
  HZ993_01390: type B 50S ribosomal protein L31 [K02909]
  rpmF (HZ993_08305): 50S ribosomal protein L32 [K02911]
  rpmG (HZ993_22035): 50S ribosomal protein L33 [K02913]
  rpmH (HZ993_14810): 50S ribosomal protein L34 [K02914]
  rpmI (HZ993_03305): 50S ribosomal protein L35 [K02916]
  rpmJ (HZ993_17420): 50S ribosomal protein L36 [K02919]

Name of this pathway: Ribosome - Rhodoferax sp. AJA081-3
KEGG pathway rhoa03010
Class: Genetic Information Processing > Translation
